Microbial metabolism in diverse environments - Sagittula sp. MA-2 (part 1 of 3)
KEGG pathway sagz01120
Organism: Sagittula sp. MA-2 (Prokaryotes > Bacteria > Alphaproteobacteria > Sagittula)
Genes are placed on KEGG's reference pathway by orthology. The organism may not use every step.
Class: Pathway map

## Ethylmalonyl pathway (module M00373, complete in this genome)
1) Acetyl-CoA <=> Acetoacetyl-CoA. 2 Acetyl-CoA <=> CoA + Acetoacetyl-CoA (R00238, EC 2.3.1.9). Catalysed by acetyl-CoA C-acetyltransferase: QNI11_02825, QNI11_04130, QNI11_05955, QNI11_16880, QNI11_18340, QNI11_20860.
2) Acetoacetyl-CoA <=> (R)-3-Hydroxybutanoyl-CoA. (R)-3-Hydroxybutanoyl-CoA + NADP+ <=> Acetoacetyl-CoA + NADPH + H+ (R01977, EC 1.1.1.36). Catalysed by acetoacetyl-CoA reductase: phbB (QNI11_18350).
3) (R)-3-Hydroxybutanoyl-CoA <=> Crotonoyl-CoA. (R)-3-Hydroxybutanoyl-CoA <=> Crotonoyl-CoA + H2O (R03027, EC 4.2.1.55). Catalysed by 3-hydroxybutyryl-CoA dehydratase: QNI11_04065.
4) Crotonoyl-CoA <=> (2S)-Ethylmalonyl-CoA. (2S)-Ethylmalonyl-CoA + NADP+ <=> Crotonoyl-CoA + CO2 + NADPH + H+ (R09291, EC 1.3.1.85). Catalysed by crotonyl-CoA carboxylase/reductase: ccrA (QNI11_04665).
5) (2S)-Ethylmalonyl-CoA <=> (2R)-Ethylmalonyl-CoA (R09979, EC 5.1.99.1). Catalysed by methylmalonyl-CoA/ethylmalonyl-CoA epimerase: mce (QNI11_20225).
6) (2R)-Ethylmalonyl-CoA <=> (2S)-Methylsuccinyl-CoA (R09292, EC 5.4.99.63). Catalysed by ethylmalonyl-CoA mutase: QNI11_04660.
7) (2S)-Methylsuccinyl-CoA <=> 2-Methylfumaryl-CoA. (2S)-Methylsuccinyl-CoA + Electron-transferring flavoprotein <=> 2-Methylfumaryl-CoA + Reduced electron-transferring flavoprotein (R09293, EC 1.3.8.12). Catalysed by (2S)-methylsuccinyl-CoA dehydrogenase: QNI11_18205.
8) 2-Methylfumaryl-CoA <=> L-erythro-3-Methylmalyl-CoA. L-erythro-3-Methylmalyl-CoA <=> 2-Methylfumaryl-CoA + H2O (R05076, EC 4.2.1.148). Catalysed by 2-methylfumaryl-CoA hydratase: QNI11_04590.
9) L-erythro-3-Methylmalyl-CoA <=> Propanoyl-CoA + Glyoxylate. Propanoyl-CoA + Glyoxylate <=> L-erythro-3-Methylmalyl-CoA (R00934, EC 4.1.3.24). Catalysed by malyl-CoA/(S)-citramalyl-CoA lyase: QNI11_16165, QNI11_18100.
10) Glyoxylate <=> L-Malyl-CoA. L-Malyl-CoA <=> Acetyl-CoA + Glyoxylate (R00473, EC 4.1.3.24). Catalysed by malyl-CoA/(S)-citramalyl-CoA lyase: QNI11_16165, QNI11_18100.
11) L-Malyl-CoA <=> (S)-Malate. L-Malyl-CoA + H2O <=> (S)-Malate + CoA (R10612, EC 3.1.2.30). Catalysed by (3S)-malyl-CoA thioesterase: QNI11_04575.
12) From the product of step 9: Propanoyl-CoA <=> (S)-Methylmalonyl-CoA. ATP + Propanoyl-CoA + HCO3- <=> ADP + Orthophosphate + (S)-Methylmalonyl-CoA (R01859, EC 6.4.1.3). Catalysed by propionyl-CoA carboxylase alpha subunit: QNI11_07380; propionyl-CoA carboxylase beta subunit: QNI11_07350; acetyl-CoA/propionyl-CoA/long-chain acyl-CoA carboxylase, biotin carboxylase, biotin carboxyl carrier protein: QNI11_26150, QNI11_27140.
13) (S)-Methylmalonyl-CoA <=> (R)-Methylmalonyl-CoA. (R)-Methylmalonyl-CoA <=> (S)-Methylmalonyl-CoA (R02765, EC 5.1.99.1). Catalysed by methylmalonyl-CoA/ethylmalonyl-CoA epimerase: mce.
14) (R)-Methylmalonyl-CoA <=> Succinyl-CoA (R00833, EC 5.4.99.2). Catalysed by methylmalonyl-CoA mutase: scpA (QNI11_07405).

## Ectoine biosynthesis, aspartate => ectoine (module M00033, complete in this genome)
1) L-Aspartate <=> 4-Phospho-L-aspartate. ATP + L-Aspartate <=> ADP + 4-Phospho-L-aspartate (R00480, EC 2.7.2.4). Catalysed by aspartate kinase: QNI11_15500, QNI11_19095.
2) 4-Phospho-L-aspartate <=> L-Aspartate 4-semialdehyde. L-Aspartate 4-semialdehyde + Orthophosphate + NADP+ <=> 4-Phospho-L-aspartate + NADPH + H+ (R02291, EC 1.2.1.11). Catalysed by aspartate-semialdehyde dehydrogenase: QNI11_20085.
3) L-Aspartate 4-semialdehyde <=> L-2,4-Diaminobutanoate. L-Glutamate + L-Aspartate 4-semialdehyde <=> 2-Oxoglutarate + L-2,4-Diaminobutanoate (R06977, EC 2.6.1.76). Catalysed by diaminobutyrate-2-oxoglutarate transaminase: ectB (QNI11_19105); L-2,4-diaminobutyrate transaminase: QNI11_19445.
4) L-2,4-Diaminobutanoate <=> N(gamma)-Acetyldiaminobutyrate. L-2,4-Diaminobutanoate + Acetyl-CoA <=> N(gamma)-Acetyldiaminobutyrate + CoA (R06978, EC 2.3.1.178). Catalysed by L-2,4-diaminobutyric acid acetyltransferase: ectA (QNI11_19110).
5) N(gamma)-Acetyldiaminobutyrate <=> Ectoine. N(gamma)-Acetyldiaminobutyrate <=> H2O + Ectoine (R06979, EC 4.2.1.108). Catalysed by L-ectoine synthase: QNI11_19100.

## Pentose phosphate pathway, non-oxidative phase, fructose-6P => ribose-5P (module M00007, complete in this genome)
1) D-Fructose 6-phosphate + D-Glyceraldehyde 3-phosphate <=> D-Erythrose 4-phosphate + D-Xylulose 5-phosphate (R01067, EC 2.2.1.1). Catalysed by transketolase: QNI11_06880, QNI11_06885, tkt (QNI11_11230).
2) D-Erythrose 4-phosphate + D-Fructose 6-phosphate <=> Sedoheptulose 7-phosphate + D-Glyceraldehyde 3-phosphate. Sedoheptulose 7-phosphate + D-Glyceraldehyde 3-phosphate <=> D-Erythrose 4-phosphate + D-Fructose 6-phosphate (R08575, EC 2.2.1.2). Catalysed by transaldolase: fsa (QNI11_03730).
3) Sedoheptulose 7-phosphate + D-Glyceraldehyde 3-phosphate <=> D-Ribose 5-phosphate + D-Xylulose 5-phosphate (R01641, EC 2.2.1.1). Catalysed by transketolase: QNI11_06880, QNI11_06885, tkt.
4) D-Xylulose 5-phosphate <=> D-Ribulose 5-phosphate. D-Ribulose 5-phosphate <=> D-Xylulose 5-phosphate (R01529, EC 5.1.3.1). Catalysed by ribulose-phosphate 3-epimerase: rpe (QNI11_04730).
5) D-Ribulose 5-phosphate <=> D-Ribose 5-phosphate. D-Ribose 5-phosphate <=> D-Ribulose 5-phosphate (R01056, EC 5.3.1.6). Catalysed by ribose 5-phosphate isomerase A: rpiA (QNI11_14545).

## Entner-Doudoroff pathway, glucose-6P => glyceraldehyde-3P + pyruvate (module M00008, complete in this genome)
1) beta-D-Glucose 6-phosphate <=> D-Glucono-1,5-lactone 6-phosphate. beta-D-Glucose 6-phosphate + NADP+ <=> D-Glucono-1,5-lactone 6-phosphate + NADPH + H+ (R02736, EC 1.1.1.363, 1.1.1.49). Catalysed by glucose-6-phosphate 1-dehydrogenase: zwf (QNI11_09025).
2) D-Glucono-1,5-lactone 6-phosphate <=> 6-Phospho-D-gluconate. D-Glucono-1,5-lactone 6-phosphate + H2O <=> 6-Phospho-D-gluconate (R02035, EC 3.1.1.31). Catalysed by 6-phosphogluconolactonase: pgl (QNI11_09030).
3) 6-Phospho-D-gluconate <=> 2-Dehydro-3-deoxy-6-phospho-D-gluconate. 6-Phospho-D-gluconate <=> 2-Dehydro-3-deoxy-6-phospho-D-gluconate + H2O (R02036, EC 4.2.1.12). Catalysed by phosphogluconate dehydratase: edd (QNI11_10455).
4) 2-Dehydro-3-deoxy-6-phospho-D-gluconate <=> D-Glyceraldehyde 3-phosphate + Pyruvate (R05605, EC 4.1.2.14). Catalysed by 2-dehydro-3-deoxyphosphogluconate aldolase / (4S)-4-hydroxy-2-oxoglutarate aldolase: eda (QNI11_10460).

## Assimilatory nitrate reduction, nitrate => ammonia (module M00531, complete in this genome)
1) Nitrate <=> Nitrite. Nitrite + Acceptor + H2O <=> Nitrate + Reduced acceptor (R00798, EC 1.7.99.-). Catalysed by assimilatory nitrate reductase catalytic subunit: QNI11_14020.
2) Nitrite <=> Ammonia. Ammonia + 3 NAD+ + 2 H2O <=> Nitrite + 3 NADH + 3 H+ (R00787, EC 1.7.1.4). Catalysed by nitrite reductase [NAD(P)H] small subunit: nirD (QNI11_14015); nitrite reductase [NAD(P)H] large subunit: nirB (QNI11_14010). Alternatively: Ammonia + 3 NADP+ + 2 H2O <=> Nitrite + 3 NADPH + 3 H+ (R00789, EC 1.7.1.4). Catalysed by nitrite reductase [NAD(P)H] small subunit: nirD; nitrite reductase [NAD(P)H] large subunit: nirB.

## Phosphate acetyltransferase-acetate kinase pathway, acetyl-CoA => acetate (module M00579, complete in this genome)
1) Acetyl-CoA <=> Acetyl phosphate. Acetyl-CoA + Orthophosphate <=> CoA + Acetyl phosphate (R00230, EC 2.3.1.8). Catalysed by phosphate acetyltransferase: QNI11_22095.
2) Acetyl phosphate <=> Acetate. ATP + Acetate <=> ADP + Acetyl phosphate (R00315, EC 2.7.2.1). Catalysed by acetate kinase: QNI11_13575.

## CAM (Crassulacean acid metabolism), light (module M00169, complete in this genome)
1) (S)-Malate <=> Pyruvate + CO2. (S)-Malate + NADP+ <=> Pyruvate + CO2 + NADPH + H+ (R00216, EC 1.1.1.40). Catalysed by malate dehydrogenase (oxaloacetate-decarboxylating)(NADP+): QNI11_03220, QNI11_21305.
2) Pyruvate <=> Phosphoenolpyruvate. ATP + Pyruvate + Orthophosphate <=> AMP + Phosphoenolpyruvate + Diphosphate (R00206, EC 2.7.9.1). Catalysed by pyruvate, orthophosphate dikinase: QNI11_07520.

## 3-Hydroxypropionate bi-cycle (module M00376, partly present)
1) Acetyl-CoA <=> Malonyl-CoA. ATP + Acetyl-CoA + HCO3- <=> ADP + Orthophosphate + Malonyl-CoA (R00742, EC 6.4.1.2). Catalysed by acetyl-CoA carboxylase, biotin carboxylase subunit: accC (QNI11_05205); acetyl-CoA carboxylase carboxyl transferase subunit alpha: QNI11_18130; acetyl-CoA carboxylase carboxyl transferase subunit beta: accD (QNI11_20525); acetyl-CoA carboxylase biotin carboxyl carrier protein: accB (QNI11_05210); acetyl-CoA/propionyl-CoA/long-chain acyl-CoA carboxylase, biotin carboxylase, biotin carboxyl carrier protein: QNI11_26150, QNI11_27140.
2) Malonyl-CoA <=> 3-Oxopropanoate. Reaction R00740. No gene is listed for this step.
3) 3-Oxopropanoate <=> 3-Hydroxypropanoate. Reaction R09289. No gene is listed for this step.
4) 3-Hydroxypropanoate <=> 3-Hydroxypropionyl-CoA. Reaction R09286. No gene is listed for this step.
5) 3-Hydroxypropionyl-CoA <=> Propenoyl-CoA. 3-Hydroxypropionyl-CoA <=> Propenoyl-CoA + H2O (R03045, EC 4.2.1.17). Catalysed by 3-hydroxyacyl-CoA dehydrogenase / enoyl-CoA hydratase / 3-hydroxybutyryl-CoA epimerase: QNI11_02830, QNI11_05945, QNI11_16885.
6) Propenoyl-CoA <=> Propanoyl-CoA. Propanoyl-CoA + NADP+ <=> Propenoyl-CoA + NADPH + H+ (R00919, EC 1.3.1.-). Catalysed by acrylyl-CoA reductase (NADPH): acuI (QNI11_08940).
7) Propanoyl-CoA <=> (S)-Methylmalonyl-CoA. Reaction R01859 (QNI11_07380, QNI11_07350, QNI11_26150, QNI11_27140), as in step 12 of module M00373.
8) (S)-Methylmalonyl-CoA <=> (R)-Methylmalonyl-CoA. Reaction R02765 (mce), as in step 13 of module M00373.
9) (R)-Methylmalonyl-CoA <=> Succinyl-CoA. Reaction R00833 (scpA), as in step 14 of module M00373.
10) Succinyl-CoA <=> Succinate. Reaction R00406. No gene is listed for this step.
11) Succinate <=> Fumarate. Quinone + Succinate <=> Hydroquinone + Fumarate (R02164, EC 1.3.5.1). Catalysed by succinate dehydrogenase flavoprotein subunit: sdhA (QNI11_04605); succinate dehydrogenase iron-sulfur subunit: QNI11_04620; succinate dehydrogenase cytochrome b subunit: sdhC (QNI11_04595); succinate dehydrogenase membrane anchor subunit: sdhD (QNI11_04600).
12) Fumarate <=> (S)-Malate. (S)-Malate <=> Fumarate + H2O (R01082, EC 4.2.1.2). Catalysed by fumarate hydratase, class II: fumC (QNI11_10415).
13) (S)-Malate <=> L-Malyl-CoA. Reaction R00406. No gene is listed for this step.
14) L-Malyl-CoA <=> Acetyl-CoA + Glyoxylate. Reaction R00473 (QNI11_16165, QNI11_18100), as in step 10 of module M00373.
15) From the product of step 6: Propanoyl-CoA <=> L-erythro-3-Methylmalyl-CoA. Reaction R00934 (QNI11_16165, QNI11_18100), as in step 9 of module M00373.
16) L-erythro-3-Methylmalyl-CoA <=> 2-Methylfumaryl-CoA. Reaction R05076 (QNI11_04590), as in step 8 of module M00373.
17) 2-Methylfumaryl-CoA <=> 3-Methylfumaryl-CoA (R09283, EC 5.4.1.3). Catalysed by 2-methylfumaryl-CoA isomerase: QNI11_16145.
18) 3-Methylfumaryl-CoA <=> (3S)-Citramalyl-CoA. 3-Methylfumaryl-CoA + H2O <=> (3S)-Citramalyl-CoA (R09282, EC 4.2.1.153). Catalysed by 3-methylfumaryl-CoA hydratase: QNI11_16150, QNI11_22360, QNI11_25995.
19) (3S)-Citramalyl-CoA <=> Acetyl-CoA + Pyruvate (R00237, EC 4.1.3.25). Catalysed by malyl-CoA/(S)-citramalyl-CoA lyase: QNI11_16165, QNI11_18100.

## Reductive pentose phosphate cycle (Calvin cycle) (module M00165, partly present)
1) CO2 + D-Ribulose 1,5-bisphosphate <=> 3-Phospho-D-glycerate. Reaction R00024. No gene is listed for this step.
2) 3-Phospho-D-glycerate <=> 3-Phospho-D-glyceroyl phosphate. ATP + 3-Phospho-D-glycerate <=> ADP + 3-Phospho-D-glyceroyl phosphate (R01512, EC 2.7.2.3). Catalysed by phosphoglycerate kinase: QNI11_08060.
3) 3-Phospho-D-glyceroyl phosphate <=> D-Glyceraldehyde 3-phosphate. D-Glyceraldehyde 3-phosphate + Orthophosphate + NAD+ <=> 3-Phospho-D-glyceroyl phosphate + NADH + H+ (R01061, EC 1.2.1.12). Catalysed by glyceraldehyde 3-phosphate dehydrogenase (phosphorylating): gap (QNI11_09410), gap (QNI11_12890).
4) D-Glyceraldehyde 3-phosphate <=> Glycerone phosphate (R01015, EC 5.3.1.1). Catalysed by triosephosphate isomerase (TIM): tpiA (QNI11_11575).
5) D-Glyceraldehyde 3-phosphate + Glycerone phosphate <=> D-Fructose 1,6-bisphosphate. D-Fructose 1,6-bisphosphate <=> Glycerone phosphate + D-Glyceraldehyde 3-phosphate (R01068, EC 4.1.2.13). Catalysed by fructose-bisphosphate aldolase, class I: QNI11_08120.
6) D-Fructose 1,6-bisphosphate <=> D-Fructose 6-phosphate. D-Fructose 1,6-bisphosphate + H2O <=> D-Fructose 6-phosphate + Orthophosphate (R00762, EC 3.1.3.11). Catalysed by fructose-1,6-bisphosphatase I: QNI11_10110; fructose-1,6-bisphosphatase II / sedoheptulose-1,7-bisphosphatase: glpX (QNI11_15790).
7) D-Fructose 6-phosphate + D-Glyceraldehyde 3-phosphate <=> D-Erythrose 4-phosphate + D-Xylulose 5-phosphate. Reaction R01067 (QNI11_06880, QNI11_06885, tkt), as in step 1 of module M00007.
8) D-Erythrose 4-phosphate + Glycerone phosphate <=> Sedoheptulose 1,7-bisphosphate. Sedoheptulose 1,7-bisphosphate <=> Glycerone phosphate + D-Erythrose 4-phosphate (R01829, EC 4.1.2.13). Catalysed by fructose-bisphosphate aldolase, class I: QNI11_08120.
9) From the product of step 7: D-Erythrose 4-phosphate + D-Fructose 6-phosphate <=> Sedoheptulose 7-phosphate + D-Glyceraldehyde 3-phosphate. Reaction R08575 (fsa), as in step 2 of module M00007.
10) From the product of step 8: Sedoheptulose 1,7-bisphosphate <=> Sedoheptulose 7-phosphate. Sedoheptulose 1,7-bisphosphate + H2O <=> Sedoheptulose 7-phosphate + Orthophosphate (R01845, EC 3.1.3.11, 3.1.3.37). Catalysed by fructose-1,6-bisphosphatase II / sedoheptulose-1,7-bisphosphatase: glpX.
11) Sedoheptulose 7-phosphate + D-Glyceraldehyde 3-phosphate <=> D-Ribose 5-phosphate + D-Xylulose 5-phosphate. Reaction R01641 (QNI11_06880, QNI11_06885, tkt), as in step 3 of module M00007.
12) D-Ribose 5-phosphate <=> D-Ribulose 5-phosphate. Reaction R01056 (rpiA), as in step 5 of module M00007.
13) From the product of step 11: D-Xylulose 5-phosphate <=> D-Ribulose 5-phosphate. Reaction R01529 (rpe), as in step 4 of module M00007.
14) D-Ribulose 5-phosphate <=> D-Ribulose 1,5-bisphosphate. Reaction R01523. No gene is listed for this step.

## Methylaspartate cycle (module M00740, partly present)
1) Oxaloacetate + Acetyl-CoA <=> Citrate. Citrate + CoA <=> Acetyl-CoA + H2O + Oxaloacetate (R00351, EC 2.3.3.1). Catalysed by citrate synthase: gltA (QNI11_09075), QNI11_16855, QNI11_26005, QNI11_27070.
2) Citrate <=> cis-Aconitate. Citrate <=> cis-Aconitate + H2O (R01325, EC 4.2.1.3). Catalysed by aconitate hydratase A / 2-methylisocitrate dehydratase: acnA (QNI11_13055).
3) cis-Aconitate <=> Isocitrate. Isocitrate <=> cis-Aconitate + H2O (R01900, EC 4.2.1.3). Catalysed by aconitate hydratase A / 2-methylisocitrate dehydratase: acnA.
4) Isocitrate <=> Oxalosuccinate. Isocitrate + NADP+ <=> Oxalosuccinate + NADPH + H+ (R01899, EC 1.1.1.42). Catalysed by isocitrate dehydrogenase: QNI11_01305, QNI11_09690.
5) Oxalosuccinate <=> 2-Oxoglutarate. Oxalosuccinate <=> 2-Oxoglutarate + CO2 (R00268, EC 1.1.1.42). Catalysed by isocitrate dehydrogenase: QNI11_01305, QNI11_09690.
6) 2-Oxoglutarate <=> L-Glutamate. L-Glutamate + NADP+ + H2O <=> 2-Oxoglutarate + Ammonia + NADPH + H+ (R00248, EC 1.4.1.13, 1.4.1.3). Catalysed by glutamate dehydrogenase (NAD(P)+): QNI11_04975; glutamate synthase (NADPH) large chain: gltB (QNI11_02170); glutamate synthase (NADPH) small chain: QNI11_02155.
7) L-Glutamate <=> L-threo-3-Methylaspartate. Reaction R00262. No gene is listed for this step.
8) L-threo-3-Methylaspartate <=> Mesaconate. Reaction R03696. No gene is listed for this step.
9) Mesaconate <=> 2-Methylfumaryl-CoA. Reaction R10904. No gene is listed for this step.
10) 2-Methylfumaryl-CoA <=> L-erythro-3-Methylmalyl-CoA. Reaction R05076 (QNI11_04590), as in step 8 of module M00373.
11) L-erythro-3-Methylmalyl-CoA <=> Glyoxylate. Reaction R00934 (QNI11_16165, QNI11_18100), as in step 9 of module M00373.
12) Glyoxylate + Acetyl-CoA <=> L-Malyl-CoA. Reaction R00473 (QNI11_16165, QNI11_18100), as in step 10 of module M00373.
13) L-Malyl-CoA <=> (S)-Malate. Reaction R10612 (QNI11_04575), as in step 11 of module M00373.
14) (S)-Malate <=> Oxaloacetate. (S)-Malate + NAD+ <=> Oxaloacetate + NADH + H+ (R00342, EC 1.1.1.37). Catalysed by malate dehydrogenase: mdh (QNI11_04560).

## Pentose phosphate pathway (Pentose phosphate cycle) (module M00004, partly present)
1) beta-D-Glucose 6-phosphate <=> D-Glucono-1,5-lactone 6-phosphate. Reaction R02736 (zwf), as in step 1 of module M00008. Alternatively: beta-D-Glucose 6-phosphate + NAD+ <=> D-Glucono-1,5-lactone 6-phosphate + NADH + H+ (R10907, EC 1.1.1.363). Catalysed by glucose-6-phosphate 1-dehydrogenase: zwf.
2) D-Glucono-1,5-lactone 6-phosphate <=> 6-Phospho-D-gluconate. Reaction R02035 (pgl), as in step 2 of module M00008.
3) 6-Phospho-D-gluconate <=> D-Ribulose 5-phosphate. Reaction R01528 or R10221. No gene is listed for this step.
4) D-Ribulose 5-phosphate <=> D-Xylulose 5-phosphate. Reaction R01529 (rpe), as in step 4 of module M00007.
5) From the product of step 3: D-Ribulose 5-phosphate <=> D-Ribose 5-phosphate. Reaction R01056 (rpiA), as in step 5 of module M00007.
6) D-Ribose 5-phosphate + D-Xylulose 5-phosphate <=> Sedoheptulose 7-phosphate + D-Glyceraldehyde 3-phosphate. Reaction R01641 (QNI11_06880, QNI11_06885, tkt), as in step 3 of module M00007.
7) Sedoheptulose 7-phosphate + D-Glyceraldehyde 3-phosphate <=> D-Erythrose 4-phosphate + D-Fructose 6-phosphate. Reaction R08575 (fsa), as in step 2 of module M00007.
8) D-Erythrose 4-phosphate + D-Xylulose 5-phosphate <=> D-Fructose 6-phosphate + D-Glyceraldehyde 3-phosphate. Reaction R01067 (QNI11_06880, QNI11_06885, tkt), as in step 1 of module M00007.
9) D-Fructose 6-phosphate <=> alpha-D-Glucose 6-phosphate. alpha-D-Glucose 6-phosphate <=> D-Fructose 6-phosphate (R13199, EC 5.3.1.9). Catalysed by glucose-6-phosphate isomerase: pgi (QNI11_09035); glucose-6-phosphate isomerase, archaeal: QNI11_10255.
10) alpha-D-Glucose 6-phosphate <=> beta-D-Glucose 6-phosphate (R02739, EC 5.3.1.9). Catalysed by glucose-6-phosphate isomerase: pgi; glucose-6-phosphate isomerase, archaeal: QNI11_10255.

## Reductive citrate cycle (Arnon-Buchanan cycle) (module M00173, partly present)
1) Acetyl-CoA <=> Pyruvate. Reaction R01196 or R10866. No gene is listed for this step.
2) Pyruvate <=> Phosphoenolpyruvate. Reaction R00206 (QNI11_07520), as in step 2 of module M00169.
3) Phosphoenolpyruvate <=> Oxaloacetate. Reaction R00345. No gene is listed for this step.
- Alternative to steps 2-3: Pyruvate <=> Oxaloacetate. ATP + Pyruvate + HCO3- <=> ADP + Orthophosphate + Oxaloacetate (R00344, EC 6.4.1.1). Catalysed by pyruvate carboxylase: QNI11_07260.
4) Oxaloacetate <=> (S)-Malate. Reaction R00342 (mdh), as in step 14 of module M00740.
5) (S)-Malate <=> Fumarate. Reaction R01082 (fumC), as in step 12 of module M00376.
6) Fumarate <=> Succinate. Reaction R02164 (sdhA, QNI11_04620, sdhC, sdhD), as in step 11 of module M00376.
7) Succinate <=> Succinyl-CoA. ATP + Succinate + CoA <=> ADP + Orthophosphate + Succinyl-CoA (R00405, EC 6.2.1.5). Catalysed by succinyl-CoA synthetase alpha subunit: sucD (QNI11_04540); succinyl-CoA synthetase beta subunit: sucC (QNI11_04550).
8) Succinyl-CoA <=> 2-Oxoglutarate. Reaction R01197. No gene is listed for this step.
9) 2-Oxoglutarate <=> Isocitrate. Isocitrate + NADP+ <=> 2-Oxoglutarate + CO2 + NADPH + H+ (R00267, EC 1.1.1.42). Catalysed by isocitrate dehydrogenase: QNI11_01305, QNI11_09690.
10) Isocitrate <=> cis-Aconitate. Reaction R01900 (acnA), as in step 3 of module M00740.
11) cis-Aconitate <=> Citrate. Reaction R01325 (acnA), as in step 2 of module M00740.
12) Citrate <=> (3S)-Citryl-CoA. Reaction R01322. No gene is listed for this step.
13) (3S)-Citryl-CoA <=> Oxaloacetate + Acetyl-CoA. Reaction R00354. No gene is listed for this step.

## Phenylacetate degradation, phenylaxetate => acetyl-CoA/succinyl-CoA (module M00878, partly present)
1) Phenylacetic acid <=> Phenylacetyl-CoA. ATP + Phenylacetic acid + CoA <=> AMP + Diphosphate + Phenylacetyl-CoA (R02539, EC 6.2.1.30). Catalysed by phenylacetate-CoA ligase: paaF (QNI11_20025), QNI11_26030.
2) Phenylacetyl-CoA <=> 2-(1,2-Epoxy-1,2-dihydrophenyl)acetyl-CoA. Phenylacetyl-CoA + Oxygen + NADPH + H+ <=> 2-(1,2-Epoxy-1,2-dihydrophenyl)acetyl-CoA + H2O + NADP+ (R09838, EC 1.14.13.149). Catalysed by ring-1,2-phenylacetyl-CoA epoxidase subunit PaaA: paaA (QNI11_04365); ring-1,2-phenylacetyl-CoA epoxidase subunit PaaB: paaB (QNI11_04370); ring-1,2-phenylacetyl-CoA epoxidase subunit PaaC: paaC (QNI11_04375); ring-1,2-phenylacetyl-CoA epoxidase subunit PaaD: paaJ (QNI11_04380); ring-1,2-phenylacetyl-CoA epoxidase subunit PaaE: QNI11_04385.
3) 2-(1,2-Epoxy-1,2-dihydrophenyl)acetyl-CoA <=> 2-Oxepin-2(3H)-ylideneacetyl-CoA (R09837, EC 5.3.3.18). Catalysed by 2-(1,2-epoxy-1,2-dihydrophenyl)acetyl-CoA isomerase: QNI11_09070, QNI11_25905.
4) 2-Oxepin-2(3H)-ylideneacetyl-CoA <=> 3-Oxo-5,6-dehydrosuberyl-CoA semialdehyde. 2-Oxepin-2(3H)-ylideneacetyl-CoA + H2O <=> 3-Oxo-5,6-dehydrosuberyl-CoA semialdehyde (R09836, EC 3.3.2.12). Catalysed by oxepin-CoA hydrolase / 3-oxo-5,6-dehydrosuberyl-CoA semialdehyde dehydrogenase: paaZ (QNI11_20040).
5) 3-Oxo-5,6-dehydrosuberyl-CoA semialdehyde <=> 3-Oxo-5,6-dehydrosuberyl-CoA. 3-Oxo-5,6-dehydrosuberyl-CoA semialdehyde + NADP+ + H2O <=> 3-Oxo-5,6-dehydrosuberyl-CoA + NADPH + H+ (R09820, EC 1.2.1.91). Catalysed by oxepin-CoA hydrolase / 3-oxo-5,6-dehydrosuberyl-CoA semialdehyde dehydrogenase: paaZ.
6) 3-Oxo-5,6-dehydrosuberyl-CoA <=> 5-Carboxy-2-pentenoyl-CoA. 3-Oxo-5,6-dehydrosuberyl-CoA + CoA <=> 5-Carboxy-2-pentenoyl-CoA + Acetyl-CoA (R09839, EC 2.3.1.223). Catalysed by 2-(1,2-epoxy-1,2-dihydrophenyl)acetyl-CoA isomerase: QNI11_09070, QNI11_25905.
7) 5-Carboxy-2-pentenoyl-CoA <=> (3S)-3-Hydroxyadipyl-CoA. 5-Carboxy-2-pentenoyl-CoA + H2O <=> (3S)-3-Hydroxyadipyl-CoA (R06942, EC 4.2.1.17). Catalysed by 3-hydroxyacyl-CoA dehydrogenase / enoyl-CoA hydratase / 3-hydroxybutyryl-CoA epimerase: QNI11_02830, QNI11_05945, QNI11_16885.
8) (3S)-3-Hydroxyadipyl-CoA <=> 3-Oxoadipyl-CoA. (3S)-3-Hydroxyadipyl-CoA + NAD+ <=> 3-Oxoadipyl-CoA + NADH + H+ (R06941, EC 1.1.1.157, 1.1.1.35). Catalysed by 3-hydroxybutyryl-CoA dehydrogenase: QNI11_00240; 3-hydroxyacyl-CoA dehydrogenase / enoyl-CoA hydratase / 3-hydroxybutyryl-CoA epimerase: QNI11_02830, QNI11_05945, QNI11_16885.
9) 3-Oxoadipyl-CoA <=> Succinyl-CoA. Succinyl-CoA + Acetyl-CoA <=> CoA + 3-Oxoadipyl-CoA (R00829, EC 2.3.1.174). Catalysed by 3-oxoadipyl-CoA thiolase: pcaF (QNI11_20030), pcaF (QNI11_23865).

## Formaldehyde assimilation, serine pathway (module M00346, partly present)
1) Glycine <=> L-Serine. 5,10-Methylenetetrahydrofolate + Glycine + H2O <=> Tetrahydrofolate + L-Serine (R00945, EC 2.1.2.1). Catalysed by glycine hydroxymethyltransferase: glyA (QNI11_03180).
2) L-Serine <=> Hydroxypyruvate. L-Serine + Glyoxylate <=> Hydroxypyruvate + Glycine (R00588, EC 2.6.1.45). Catalysed by alanine-glyoxylate transaminase / serine-glyoxylate transaminase / serine-pyruvate transaminase: QNI11_15860, QNI11_16170.
3) Hydroxypyruvate <=> D-Glycerate. D-Glycerate + NAD+ <=> Hydroxypyruvate + NADH + H+ (R01388, EC 1.1.1.26, 1.1.1.81). Catalysed by glyoxylate reductase: QNI11_21920; glyoxylate/hydroxypyruvate reductase: QNI11_04735, QNI11_24735.
4) D-Glycerate <=> 2-Phospho-D-glycerate. D-Glycerate + ATP <=> 2-Phospho-D-glycerate + ADP (R08572, EC 2.7.1.165). Catalysed by glycerate 2-kinase: QNI11_10665.
5) 2-Phospho-D-glycerate <=> Phosphoenolpyruvate. 2-Phospho-D-glycerate <=> Phosphoenolpyruvate + H2O (R00658, EC 4.2.1.11). Catalysed by enolase 1/2/3: eno (QNI11_08450).
6) Phosphoenolpyruvate <=> Oxaloacetate. Reaction R00345. No gene is listed for this step.
7) Oxaloacetate <=> (S)-Malate. Reaction R00342 (mdh), as in step 14 of module M00740.
8) (S)-Malate <=> L-Malyl-CoA. ATP + (S)-Malate + CoA <=> ADP + Orthophosphate + L-Malyl-CoA (R01256, EC 6.2.1.9). Catalysed by malate-CoA ligase subunit alpha: sucD (QNI11_16155); malate-CoA ligase subunit beta: QNI11_16160.
9) L-Malyl-CoA <=> Glyoxylate. Reaction R00473 (QNI11_16165, QNI11_18100), as in step 10 of module M00373.
10) Glyoxylate <=> Glycine. Reaction R00588 (QNI11_15860, QNI11_16170), as in step 2 of module M00346.

## Lysine degradation, bacteria, L-lysine => glutarate => succinate/acetyl-CoA (module M00957, partly present)
1) L-Lysine <=> 5-Aminopentanamide. Reaction R00449. No gene is listed for this step.
2) 5-Aminopentanamide <=> 5-Aminopentanoate. Reaction R02273. No gene is listed for this step.
3) 5-Aminopentanoate <=> 5-Oxopentanoate. 5-Aminopentanoate + 2-Oxoglutarate <=> 5-Oxopentanoate + L-Glutamate (R02274, EC 2.6.1.48). Catalysed by 4-aminobutyrate aminotransferase / (S)-3-amino-2-methylpropionate transaminase / 5-aminovalerate transaminase: gabT (QNI11_00040).
4) 5-Oxopentanoate <=> Glutarate. 5-Oxopentanoate + NAD+ + H2O <=> Glutarate + NADH + H+ (R02401, EC 1.2.1.20). Catalysed by succinate-semialdehyde dehydrogenase / glutarate-semialdehyde dehydrogenase: QNI11_06335, QNI11_22155.
5) Glutarate + 2-Oxoglutarate <=> (S)-2-Hydroxyglutarate + Succinate. Reaction R12216. No gene is listed for this step.
6) (S)-2-Hydroxyglutarate <=> 2-Oxoglutarate. Reaction R12217. No gene is listed for this step.
7) From the product of step 4: Glutarate <=> Glutaryl-CoA. Glutarate + Succinyl-CoA <=> Glutaryl-CoA + Succinate (R13035, EC 2.8.3.-). Catalysed by glutaryl-CoA transferase: QNI11_02280.
8) Glutaryl-CoA <=> Crotonoyl-CoA. Glutaryl-CoA + Electron-transferring flavoprotein <=> Crotonoyl-CoA + Reduced electron-transferring flavoprotein + CO2 (R02488, EC 1.3.8.6). Catalysed by glutaryl-CoA dehydrogenase: QNI11_09895.
9) Crotonoyl-CoA <=> (S)-3-Hydroxybutanoyl-CoA. (S)-3-Hydroxybutanoyl-CoA <=> Crotonoyl-CoA + H2O (R03026, EC 4.2.1.17). Catalysed by 3-hydroxyacyl-CoA dehydrogenase / enoyl-CoA hydratase / 3-hydroxybutyryl-CoA epimerase: QNI11_02830, QNI11_05945, QNI11_16885.
10) (S)-3-Hydroxybutanoyl-CoA <=> Acetoacetyl-CoA. (S)-3-Hydroxybutanoyl-CoA + NAD+ <=> Acetoacetyl-CoA + NADH + H+ (R01975, EC 1.1.1.35). Catalysed by 3-hydroxyacyl-CoA dehydrogenase / enoyl-CoA hydratase / 3-hydroxybutyryl-CoA epimerase: QNI11_02830, QNI11_05945, QNI11_16885; 3-hydroxyacyl-CoA dehydrogenase: QNI11_05310, QNI11_13835.
11) Acetoacetyl-CoA <=> Acetyl-CoA. Reaction R00238 (QNI11_02825, QNI11_04130, QNI11_05955, QNI11_16880, QNI11_18340, QNI11_20860), as in step 1 of module M00373.

## Nicotinate degradation, nicotinate => fumarate (module M00622, partly present)
1) Nicotinate <=> 6-Hydroxynicotinate. Nicotinate + H2O + 2 Ferricytochrome <=> 6-Hydroxynicotinate + 2 Ferrocytochrome + 2 H+ (R09473, EC 1.17.2.1). Catalysed by nicotinate dehydrogenase subunit A: QNI11_24875; nicotinate dehydrogenase subunit B: QNI11_24870.
2) 6-Hydroxynicotinate <=> 2,5-Dihydroxypyridine. 6-Hydroxynicotinate + NADH + Oxygen + H+ <=> 2,5-Dihydroxypyridine + NAD+ + CO2 + H2O (R08764, EC 1.14.13.114). Catalysed by 6-hydroxynicotinate 3-monooxygenase: QNI11_24865.
3) 2,5-Dihydroxypyridine <=> N-Formylmaleamic acid. 2,5-Dihydroxypyridine + Oxygen <=> N-Formylmaleamic acid (R09125, EC 1.13.11.9). Catalysed by 2,5-dihydroxypyridine 5,6-dioxygenase: QNI11_24900.
4) N-Formylmaleamic acid <=> Maleamate. N-Formylmaleamic acid + H2O <=> Maleamate + Formate (R09126, EC 3.5.1.106). Catalysed by N-formylmaleamate deformylase: QNI11_24895.
5) Maleamate <=> Maleic acid. Reaction R03540. No gene is listed for this step.
6) Maleic acid <=> Fumarate (R01087, EC 5.2.1.1). Catalysed by maleate isomerase: QNI11_02025, QNI11_08765, ndpH (QNI11_24890).

## Denitrification, nitrate => nitrogen (module M00529, partly present)
1) Nitrate <=> Nitrite. Reaction R00798 (QNI11_14020), as in step 1 of module M00531.
2) Nitrite <=> Nitric oxide. Nitric oxide + H2O + Ferricytochrome c <=> Nitrite + Ferrocytochrome c + H+ (R00783, EC 1.7.2.1). Catalysed by nitrite reductase (NO-forming): nirK (QNI11_24115). Alternatively: Nitric oxide + H2O + Oxidized azurin <=> Nitrite + Reduced azurin + H+ (R00785, EC 1.7.2.1). Catalysed by nitrite reductase (NO-forming): nirK.
3) Nitric oxide <=> Nitrous oxide. 2 Nitric oxide + 2 Ferrocytochrome c + 2 H+ <=> Nitrous oxide + 2 Ferricytochrome c + H2O (R00294, EC 1.7.2.5). Catalysed by nitric oxide reductase subunit C: QNI11_24070; nitric oxide reductase subunit B: QNI11_24075.
4) Nitrous oxide <=> Nitrogen. Reaction R02804. No gene is listed for this step.

## Assimilatory sulfate reduction, sulfate => H2S (module M00176, partly present)
1) Sulfate <=> Adenylyl sulfate. ATP + Sulfate <=> Diphosphate + Adenylyl sulfate (R00529, EC 2.7.7.4). Catalysed by sulfate adenylyltransferase: QNI11_01050.
2) Adenylyl sulfate <=> 3'-Phosphoadenylyl sulfate. Reaction R00509. No gene is listed for this step.
